# Homologous recombination - Polynucleobacter sp. TUM22923
KEGG pathway polt03440
Organism: Polynucleobacter sp. TUM22923 (Prokaryotes > Bacteria > Betaproteobacteria > Polynucleobacter)
Projected from a reference pathway through KEGG orthologs, so not all of it need apply to this organism.
Only part of this genome's gene assignments is listed here.
Class: Genetic Information Processing > Replication and repair

Genes
  pnp (TUM22923_06310): polyribonucleotide nucleotidyltransferase [K00962; EC 2.7.7.8]
  ruvC (TUM22923_16180): crossover junction endodeoxyribonuclease RuvC [K01159; EC 3.1.21.10]
  dnaB (TUM22923_12110): replicative DNA helicase [K02314; EC 5.6.2.3]
  dnaG (TUM22923_14430): DNA primase [K02316; EC 2.7.7.101]
  polA (TUM22923_14540): DNA polymerase I [K02335; EC 2.7.7.7]
  dnaE (TUM22923_03930): DNA polymerase III subunit alpha [K02337; EC 2.7.7.7]
  dnaN (TUM22923_00020): DNA polymerase III subunit beta [K02338; EC 2.7.7.7]
  holA (TUM22923_02300): DNA polymerase III subunit delta [K02340; EC 2.7.7.7]
  holB (TUM22923_08410): DNA polymerase III subunit delta' [K02341; EC 2.7.7.7]
  priB (TUM22923_12140): primosomal replication protein N [K02686]
  ssb (TUM22923_16430): single-strand DNA-binding protein [K03111]
  topB (TUM22923_18440): DNA topoisomerase III [K03169; EC 5.6.2.1]
  ruvB (TUM22923_16200): holliday junction DNA helicase RuvB [K03551; EC 5.6.2.4]
  recA (TUM22923_15760): recombination protein RecA [K03553]
  recO (TUM22923_12260): DNA repair protein RecO (recombination protein O) [K03584]
  recQ (TUM22923_04850): ATP-dependent DNA helicase RecQ [K03654; EC 5.6.2.4]
  recG (TUM22923_15210): ATP-dependent DNA helicase RecG [K03655; EC 5.6.2.4]
  priA (TUM22923_00260): primosomal protein N' (replication factor Y) (superfamily II helicase) [K04066; EC 5.6.2.4]
  recJ (TUM22923_11430): single-stranded-DNA-specific exonuclease [K07462; EC 3.1.-.-]
